# Cardiolipin Biosynthesis CL(13:0/a-15:0/i-20:0/a-25:0) (SMP0271112)

Organism: Mus musculus
Category: Metabolite Pathway / Metabolic

## Summary
Cardiolipin (CL) is an important component of the inner mitochondrial membrane where it constitutes about 20% of the total lipid composition. It is essential for the optimal function of numerous enzymes that are involved in mitochondrial energy metabolism (Wikipedia). Cardiolipin biosynthesis occurs mainly in the mitochondria, but there also exists an alternative synthesis route for CDP-diacylglycerol that takes place in the endoplasmic reticulum. This second route may supplement this pathway. All membrane-localized enzymes are coloured dark green in the image. First, dihydroxyacetone phosphate (or glycerone phosphate) from glycolysis is used by the cytosolic enzyme glycerol-3-phosphate dehydrogenase [NAD(+)] to synthesize sn-glycerol 3-phosphate. Second, the mitochondrial outer membrane enzyme glycerol-3-phosphate acyltransferase esterifies an acyl-group to the sn-1 position of sn-glycerol 3-phosphate to form 1-acyl-sn-glycerol 3-phosphate (lysophosphatidic acid or LPA). Third, the enzyme 1-acyl-sn-glycerol-3-phosphate acyltransferase converts LPA into phosphatidic acid (PA or 1,2-diacyl-sn-glycerol 3-phosphate) by esterifying an acyl-group to the sn-2 position of the glycerol backbone. PA is then transferred to the inner mitochondrial membrane to continue cardiolipin synthesis. Fourth, magnesium-dependent phosphatidate cytidylyltransferase catalyzes the conversion of PA into CDP-diacylglycerol. Fifth, CDP-diacylglycerol--glycerol-3-phosphate 3-phosphatidyltransferase synthesizes phosphatidylglycerophosphate (PGP). Sixth, phosphatidylglycerophosphatase and protein-tyrosine phosphatase dephosphorylates PGP to form phosphatidylglycerol (PG). Last, cardiolipin synthase catalyzes the synthesis of cardiolipin by transferring a phosphatidyl group from a second CDP-diacylglycerol to PG. It requires a divalent metal cation cofactor.

## Reactions among these elements
1. Dihydroxyacetone phosphate + NADH => Glycerol 3-phosphate + NAD; catalysed by Glycerol-3-phosphate dehydrogenase [NAD(+)], cytoplasmic (Gpd1)

## Proteins
Glycerol-3-phosphate dehydrogenase [NAD(+)], cytoplasmic (Gpd1, P13707); Glycerol-3-phosphate dehydrogenase [NAD(+)], cytoplasmic (Gpd1, Q5DTS5); 1-Acyl-sn-glycerol-3-phosphate acyltransferase epsilon (Agpat5, Q9D1E8); 1-acyl-sn-glycerol-3-phosphate acyltransferase epsilon (Agpat5, Q8CGN6); Phosphatidate cytidylyltransferase 2 (Cds2, Q99L43); Phosphatidate cytidylyltransferase 2 (Cds2, Q6NSU1); CDP-diacylglycerol--glycerol-3-phosphate 3-phosphatidyltransferase, mitochondrial (Pgs1, Q8BHF7); CDP-diacylglycerol--glycerol-3-phosphate 3-phosphatidyltransferase, mitochondrial (Pgs1, Q8R4R7); Phosphatidylglycerophosphatase and protein-tyrosine phosphatase 1 (Ptpmt1, Q66GT5); Phosphatidylglycerophosphatase and protein-tyrosine phosphatase 1 (Ptpmt1, Q9D622); Glycerol-3-phosphate acyltransferase; Cardiolipin synthase

## Genes in the diagram
Gpam, Crls1

## Metabolites
Anteisopentadecanoyl-CoA; CDP-DG(i-20:0/a-25:0); Coenzyme A; Cytidine monophosphate; Cytidine triphosphate; Dihydroxyacetone phosphate; Glycerol 3-phosphate; Hydrogen Ion; NAD; NADH; PG(16:0/16:0); Phosphate; Pyrophosphate; Tridecanoyl-CoA; Water

## References
PMID 3027100, PMID 3755721, PMID 3015943, PMID 1721057, PMID 16682971, PMID 16141072